544580.0 (lanl/friendlyNets): molybdenum cofactor biosynthesis
Organism: Actinomyces oris
8 reactions and 8 genes.
The model file names no subsystems; reactions are grouped by the subsystem or pathway that their identifiers have in BiGG, VMH, KEGG or MetaCyc, so a group may be only a fragment of its pathway.

- Molybdate [extracellular space] + H2O [cytosol] + ATP [cytosol] -> Molybdate [cytosol] + ADP [cytosol] + Phosphate [cytosol] + H+ [cytosol]. ATP phosphohydrolase (molybdate-importing) (EC 3.6.3.29, 3.A.1.8.-), encoded by WP_060957065.1.
- 5'-O-{[({[(5aR,8R,9aR)-2-amino-4-oxo-6-sulfanyl-7-sulfido-3,5,5a,8,9a,10-hexahydro-4H-pyrano[3,2-g]pteridin-8-yl]methoxy}phosphinato)oxy]phosphinato}adenosine + H+ + Molybdate -> Mo-molybdopterin + H2O + AMP in the cytosol. adenylyl-molybdopterin:molybdate molybdate transferase (AMP-forming) (EC 2.10.1.1), encoded by WP_236750030.1 or WP_060957239.1.
- Carboxyadenylated-MPT-synthases + PPi -> MPT-Synthases + ATP in the cytosol. adenylyltransferase and sulfurtransferase MOCS3 (EC 2.7.7.80), encoded by WP_060957518.1.
- Molybdopterin + 2 MPT-Synthases -> H2O + 8-amino-2,12,12-trihydroxy-4,4a,5a,6,9,10,11,11a,12,12a-decahydro-[1,3,2]dioxaphosphinino[4',5':5,6]pyrano[3,2-g]pteridine 2-oxide + 2 Thiocarboxylated-MPT-synthases in the cytosol. thiocarboxylated molybdopterin synthase:cyclic pyranopterin monophosphate sulfurtransferase (EC 2.8.1.12), encoded by WP_236750031.1.
- 8-amino-2,12,12-trihydroxy-4,4a,5a,6,9,10,11,11a,12,12a-decahydro-[1,3,2]dioxaphosphinino[4',5':5,6]pyrano[3,2-g]pteridine 2-oxide + 2 Thiocarboxylated-MPT-synthases + H2O <-> Molybdopterin + 2 C-terminal Gly-Gly residue + 4 H+ in the cytosol. rxn41896_c0 (EC 2.8.1.12), encoded by WP_236750031.1.
- ATP + Molybdopterin <-> PPi + 5'-O-{[({[(5aR,8R,9aR)-2-amino-4-oxo-6-sulfanyl-7-sulfido-3,5,5a,8,9a,10-hexahydro-4H-pyrano[3,2-g]pteridin-8-yl]methoxy}phosphinato)oxy]phosphinato}adenosine in the cytosol. ATP:molybdopterin adenylyltransferase (EC 2.7.7.75), encoded by WP_060957525.1.
- H2O + (8S)-3',8-cyclo-7,8-dihydroguanosine 5'-triphosphate <-> PPi + 8-amino-2,12,12-trihydroxy-4,4a,5a,6,9,10,11,11a,12,12a-decahydro-[1,3,2]dioxaphosphinino[4',5':5,6]pyrano[3,2-g]pteridine 2-oxide in the cytosol. rxn45996_c0 (EC 4.6.1.17), encoded by WP_060957526.1.
- A(H2) + S-Adenosyl-L-methionine + GTP <-> 5'-Deoxyadenosine + an oxidized electron carrier + (8S)-3',8-cyclo-7,8-dihydroguanosine 5'-triphosphate + L-Methionine + H+ in the cytosol. rxn45425_c0 (EC 4.1.99.22), encoded by WP_060957528.1.

Genes: WP_060957065.1, WP_236750031.1, WP_060957518.1, WP_060957528.1, WP_060957526.1, WP_236750030.1, WP_060957239.1, WP_060957525.1